# Metabolic pathways - Variovorax sp. PMC12 (part 10 of 10)
KEGG pathway vam01100
Organism: Variovorax sp. PMC12 (Prokaryotes > Bacteria > Betaproteobacteria > Variovorax)
Projected from a reference pathway through KEGG orthologs, so not all of it need apply to this organism.

[Further reactions]
UDP-N-acetylmuramoyl-L-alanine <=> UDP-N-acetylmuramoyl-L-alanyl-D-glutamate. ATP + UDP-N-acetylmuramoyl-L-alanine + D-Glutamate <=> ADP + Orthophosphate + UDP-N-acetylmuramoyl-L-alanyl-D-glutamate (R02783, EC 6.3.2.9). Catalysed by UDP-N-acetylmuramoylalanine--D-glutamate ligase: C4F17_14585.
UDP-N-acetylmuramoyl-L-alanyl-gamma-D-glutamyl-L-lysine <=> UDPMurNAc(oyl-L-Ala-D-gamma-Glu-L-Lys-D-Ala-D-Ala). ATP + UDP-N-acetylmuramoyl-L-alanyl-gamma-D-glutamyl-L-lysine + D-Alanyl-D-alanine <=> ADP + Orthophosphate + UDPMurNAc(oyl-L-Ala-D-gamma-Glu-L-Lys-D-Ala-D-Ala) (R04573, EC 6.3.2.10). Catalysed by UDP-N-acetylmuramoyl-tripeptide--D-alanyl-D-alanine ligase: C4F17_14595.
UDPMurNAc(oyl-L-Ala-D-gamma-Glu-L-Lys-D-Ala-D-Ala) <=> MurAc(oyl-L-Ala-D-gamma-Glu-L-Lys-D-Ala-D-Ala)-diphospho-undecaprenol. UDPMurNAc(oyl-L-Ala-D-gamma-Glu-L-Lys-D-Ala-D-Ala) + di-trans,poly-cis-Undecaprenyl phosphate <=> UMP + MurAc(oyl-L-Ala-D-gamma-Glu-L-Lys-D-Ala-D-Ala)-diphospho-undecaprenol (R05629, EC 2.7.8.13). Catalysed by phospho-N-acetylmuramoyl-pentapeptide-transferase: C4F17_14590.
MurAc(oyl-L-Ala-D-gamma-Glu-L-Lys-D-Ala-D-Ala)-diphospho-undecaprenol <=> Undecaprenyl-diphospho-N-acetylmuramoyl-(N-acetylglucosamine)-L-alanyl-gamma-D-glutamyl-L-lysyl-D-alanyl-D-alanine. MurAc(oyl-L-Ala-D-gamma-Glu-L-Lys-D-Ala-D-Ala)-diphospho-undecaprenol + UDP-N-acetyl-alpha-D-glucosamine <=> Undecaprenyl-diphospho-N-acetylmuramoyl-(N-acetylglucosamine)-L-alanyl-gamma-D-glutamyl-L-lysyl-D-alanyl-D-alanine + UDP (R05662, EC 2.4.1.227). Catalysed by UDP-N-acetylglucosamine--N-acetylmuramyl-(pentapeptide) pyrophosphoryl-undecaprenol N-acetylglucosamine transferase: murG.
XTP <=> Xanthosine 5'-phosphate. XTP + H2O <=> Xanthosine 5'-phosphate + Diphosphate (R02720, EC 3.6.1.66). Catalysed by XTP/dITP diphosphohydrolase: rdgB.
Pantetheine <=> Pantetheine 4'-phosphate. ATP + Pantetheine <=> ADP + Pantetheine 4'-phosphate (R02971, EC 2.7.1.33). Catalysed by type III pantothenate kinase: C4F17_21150.
Vinylacetyl-CoA <=> Crotonoyl-CoA (R03031, EC 5.3.3.3). Catalysed by 4-hydroxybutyryl-CoA dehydratase / vinylacetyl-CoA-Delta-isomerase: C4F17_02945.
UDP-N-acetylmuramoyl-L-alanine <=> UDP-N-acetylmuramate. ATP + UDP-N-acetylmuramate + L-Alanine <=> ADP + Orthophosphate + UDP-N-acetylmuramoyl-L-alanine (R03193, EC 6.3.2.8). Catalysed by UDP-N-acetylmuramate--alanine ligase: C4F17_14570.
4-Trimethylammoniobutanal <=> 4-Trimethylammoniobutanoate. 4-Trimethylammoniobutanal + NAD+ + H2O <=> 4-Trimethylammoniobutanoate + NADH + H+ (R03283, EC 1.2.1.3). Catalysed by aldehyde dehydrogenase (NAD+): C4F17_03605, C4F17_10315, C4F17_23435, C4F17_26310, C4F17_28600, C4F17_32555.
2-Carboxy-2,5-dihydro-5-oxofuran-2-acetate <=> 3-Carboxy-cis,cis-muconate (R03307, EC 5.5.1.2). Catalysed by 3-carboxy-cis,cis-muconate cycloisomerase: pcaB (C4F17_01560).
3-Carboxy-cis,cis-muconate <=> 3,4-Dihydroxybenzoate. 3,4-Dihydroxybenzoate + Oxygen <=> 3-Carboxy-cis,cis-muconate (R01631, EC 1.13.11.3). Catalysed by protocatechuate 3,4-dioxygenase, alpha subunit: pcaG (C4F17_23280); protocatechuate 3,4-dioxygenase, beta subunit: pcaH (C4F17_23285).
(R)-3-(4-Hydroxyphenyl)lactate <=> 3-(4-Hydroxyphenyl)pyruvate. (R)-3-(4-Hydroxyphenyl)lactate + NAD+ <=> 3-(4-Hydroxyphenyl)pyruvate + NADH + H+ (R03337, EC 1.1.1.237). Catalysed by hydroxycarboxylate dehydrogenase B: C4F17_15290.
(R)-3-(4-Hydroxyphenyl)lactate <=> 3-(4-Hydroxyphenyl)pyruvate. (R)-3-(4-Hydroxyphenyl)lactate + NADP+ <=> 3-(4-Hydroxyphenyl)pyruvate + NADPH + H+ (R03339, EC 1.1.1.237). Catalysed by hydroxycarboxylate dehydrogenase B: C4F17_15290.
L-Hydroxylysine <=> 5-Phosphooxy-L-lysine. GTP + L-Hydroxylysine <=> GDP + 5-Phosphooxy-L-lysine (R03378, EC 2.7.1.81). Catalysed by hydroxylysine kinase: C4F17_01265.
2-Carboxy-2,5-dihydro-5-oxofuran-2-acetate <=> 2-Oxo-2,3-dihydrofuran-5-acetate. 2-Carboxy-2,5-dihydro-5-oxofuran-2-acetate <=> 2-Oxo-2,3-dihydrofuran-5-acetate + CO2 (R03470, EC 4.1.1.44). Catalysed by 4-carboxymuconolactone decarboxylase: C4F17_01565, C4F17_09845, C4F17_28525.
2',3'-Cyclic AMP <=> 3'-AMP. 2',3'-Cyclic AMP + H2O <=> 3'-AMP (R03537, EC 3.1.4.16). Catalysed by 2',3'-cyclic-nucleotide 2'-phosphodiesterase / 3'-nucleotidase: C4F17_25520.
3'-AMP <=> Adenosine. 3'-AMP + H2O <=> Adenosine + Orthophosphate (R01562, EC 3.1.3.6). Catalysed by 2',3'-cyclic-nucleotide 2'-phosphodiesterase / 3'-nucleotidase: C4F17_25520; 5'/3'-nucleotidase: C4F17_00410.
2',3'-Cyclic UMP <=> 3'-UMP. 2',3'-Cyclic UMP + H2O <=> 3'-UMP (R03538, EC 3.1.4.16). Catalysed by 2',3'-cyclic-nucleotide 2'-phosphodiesterase / 3'-nucleotidase: C4F17_25520.
3'-UMP <=> Uridine. 3'-UMP + H2O <=> Uridine + Orthophosphate (R01877, EC 3.1.3.6). Catalysed by 2',3'-cyclic-nucleotide 2'-phosphodiesterase / 3'-nucleotidase: C4F17_25520; 5'/3'-nucleotidase: C4F17_00410.
Cyanate <=> Carbamate. Cyanate + H+ + HCO3- <=> CO2 + Carbamate (R03546, EC 4.2.1.104). Catalysed by cyanate lyase: cynS (C4F17_11830).
Carbamate <=> Carbamoyl phosphate. ATP + Carbamate <=> ADP + Carbamoyl phosphate (R01395, EC 6.3.5.5). Catalysed by carbamoyl-phosphate synthase large subunit: carB; carbamoyl-phosphate synthase small subunit: C4F17_06535.
L-Selenocysteine <=> L-Alanine + Hydrogen selenide. L-Selenocysteine + Reduced acceptor <=> Hydrogen selenide + L-Alanine + Acceptor (R03599, EC 4.4.1.16). Catalysed by cysteine desulfurase / selenocysteine lyase: C4F17_04265.
Hydrogen selenide <=> Selenophosphoric acid. ATP + Hydrogen selenide + H2O <=> AMP + Selenophosphoric acid + Orthophosphate (R03595, EC 2.7.9.3). Catalysed by selenide, water dikinase: C4F17_25330.
Selenophosphoric acid <=> L-Selenocysteinyl-tRNA(Sec). L-Seryl-tRNA(Sec) + Selenophosphoric acid <=> L-Selenocysteinyl-tRNA(Sec) + Orthophosphate (R08219, EC 2.9.1.1). Catalysed by L-seryl-tRNA(Ser) seleniumtransferase: C4F17_25345.
Linoleate <=> Phosphatidylcholine. Phosphatidylcholine + H2O <=> 1-Acyl-sn-glycero-3-phosphocholine + Linoleate (R07064, EC 3.1.1.4). Catalysed by phospholipase A1/A2: C4F17_15655.
Glutaminyl-tRNA <=> L-Glutamine. ATP + L-Glutamine + tRNA(Gln) <=> AMP + Diphosphate + Glutaminyl-tRNA (R03652, EC 6.1.1.18). Catalysed by glutaminyl-tRNA synthetase: C4F17_09445.
2-Dehydro-3-deoxy-L-fuconate <=> L-Fuconate. L-Fuconate <=> 2-Dehydro-3-deoxy-L-fuconate + H2O (R03688, EC 4.2.1.68). Catalysed by L-fuconate dehydratase: C4F17_11875.
Phylloquinone <=> Phylloquinol. Phylloquinone + NADH + H+ <=> Phylloquinol + NAD+ (R03816, EC 1.6.5.2). Catalysed by NAD(P)H dehydrogenase (quinone): C4F17_02640, C4F17_19995, C4F17_22275; NAD(P)H dehydrogenase (quinone): C4F17_07780; NAD(P)H dehydrogenase (quinone): C4F17_04725.
Glutaminyl-tRNA <=> L-Glutamyl-tRNA(Gln). Glutaminyl-tRNA + L-Glutamate + Orthophosphate + ADP <=> L-Glutamyl-tRNA(Gln) + L-Glutamine + ATP + H2O (R03905, EC 6.3.5.7). Catalysed by aspartyl-tRNA(Asn)/glutamyl-tRNA(Gln) amidotransferase subunit A: C4F17_06620, C4F17_10310, C4F17_11730, C4F17_17365, C4F17_18155, C4F17_23950, C4F17_30435; aspartyl-tRNA(Asn)/glutamyl-tRNA(Gln) amidotransferase subunit B: gatB (C4F17_17370); aspartyl-tRNA(Asn)/glutamyl-tRNA(Gln) amidotransferase subunit C: C4F17_17360.
2',3'-Cyclic CMP <=> 3'-CMP. 2',3'-Cyclic CMP + H2O <=> 3'-CMP (R03929, EC 3.1.4.16). Catalysed by 2',3'-cyclic-nucleotide 2'-phosphodiesterase / 3'-nucleotidase: C4F17_25520.
3'-CMP <=> Cytidine. 3'-CMP + H2O <=> Cytidine + Orthophosphate (R02370, EC 3.1.3.6). Catalysed by 2',3'-cyclic-nucleotide 2'-phosphodiesterase / 3'-nucleotidase: C4F17_25520; 5'/3'-nucleotidase: C4F17_00410.
Chloranil <=> Tetrachlorohydroquinone. Tetrachlorohydroquinone + NAD+ <=> Chloranil + NADH + H+ (R11585, EC 1.1.1.404). Catalysed by tetrachlorobenzoquinone reductase: C4F17_30660.
2-Hydroxyglutarate <=> 2-Hydroxyglutaryl-CoA. Acetyl-CoA + 2-Hydroxyglutarate <=> Acetate + 2-Hydroxyglutaryl-CoA (R04000, EC 2.8.3.12). Catalysed by glutaconate CoA-transferase, subunit A: C4F17_30700; glutaconate CoA-transferase, subunit B: C4F17_30695.
3-Hydroxyisovaleryl-CoA <=> 3-Methylcrotonyl-CoA. 3-Hydroxyisovaleryl-CoA <=> 3-Methylcrotonyl-CoA + H2O (R04137, EC 4.2.1.17). Catalysed by enoyl-CoA hydratase: C4F17_22965; 3-hydroxyacyl-CoA dehydrogenase / enoyl-CoA hydratase / 3-hydroxybutyryl-CoA epimerase: C4F17_30850.
2-Aminoethylphosphonate <=> Phosphonoacetaldehyde. 2-Aminoethylphosphonate + Pyruvate <=> Phosphonoacetaldehyde + L-Alanine (R04152, EC 2.6.1.37). Catalysed by 2-aminoethylphosphonate-pyruvate transaminase: C4F17_29395.
(2S,3S)-3-Hydroxy-2-methylbutanoyl-CoA <=> 2-Methylacetoacetyl-CoA. (2S,3S)-3-Hydroxy-2-methylbutanoyl-CoA + NAD+ <=> 2-Methylacetoacetyl-CoA + NADH + H+ (R04203, EC 1.1.1.35). Catalysed by 3-hydroxyacyl-CoA dehydrogenase / enoyl-CoA hydratase / 3-hydroxybutyryl-CoA epimerase: C4F17_30850.
(2S,3S)-3-Hydroxy-2-methylbutanoyl-CoA <=> 2-Methylbut-2-enoyl-CoA. (2S,3S)-3-Hydroxy-2-methylbutanoyl-CoA <=> 2-Methylbut-2-enoyl-CoA + H2O (R04204, EC 4.2.1.17). Catalysed by enoyl-CoA hydratase: C4F17_22965; 3-hydroxyacyl-CoA dehydrogenase / enoyl-CoA hydratase / 3-hydroxybutyryl-CoA epimerase: C4F17_30850.
2-Methylbut-2-enoyl-CoA <=> (S)-2-Methylbutanoyl-CoA. (S)-2-Methylbutanoyl-CoA + Acceptor <=> 2-Methylbut-2-enoyl-CoA + Reduced acceptor (R03172, EC 1.3.8.1, 1.3.8.7). Catalysed by butyryl-CoA dehydrogenase: C4F17_22410; acyl-CoA dehydrogenase: C4F17_06475, C4F17_11995, C4F17_17135, C4F17_22535, C4F17_24560, C4F17_30815.
O-1-Alk-1-enyl-2-acyl-sn-glycero-3-phosphoethanolamine <=> 1-Alkenyl-2-acylglycerol. O-1-Alk-1-enyl-2-acyl-sn-glycero-3-phosphoethanolamine + H2O <=> 1-Alkenyl-2-acylglycerol + Ethanolamine phosphate (R07381, EC 3.1.4.3). Catalysed by phospholipase C: C4F17_05065, C4F17_32630.
4-Carboxy-4-hydroxy-2-oxoadipate <=> (1E)-4-Oxobut-1-ene-1,2,4-tricarboxylate. 4-Carboxy-4-hydroxy-2-oxoadipate <=> (1E)-4-Oxobut-1-ene-1,2,4-tricarboxylate + H2O (R04478, EC 4.2.1.83). Catalysed by 4-oxalmesaconate hydratase: C4F17_02080.
3-(3-Hydroxyphenyl)propanoic acid <=> 3-(2,3-Dihydroxyphenyl)propanoate. 3-(3-Hydroxyphenyl)propanoic acid + Oxygen + NADH + H+ <=> 3-(2,3-Dihydroxyphenyl)propanoate + H2O + NAD+ (R06786, EC 1.14.13.127). Catalysed by 3-(3-hydroxy-phenyl)propionate hydroxylase: C4F17_17315, C4F17_20130, C4F17_22125, C4F17_29185, C4F17_29925.
Phenylpropanoate <=> cis-3-(Carboxy-ethyl)-3,5-cyclo-hexadiene-1,2-diol. Phenylpropanoate + Oxygen + NADH + H+ <=> cis-3-(Carboxy-ethyl)-3,5-cyclo-hexadiene-1,2-diol + NAD+ (R06782, EC 1.14.12.19). Catalysed by 3-phenylpropionate/trans-cinnamate dioxygenase ferredoxin reductase component: C4F17_25515, C4F17_28005; 3-phenylpropionate/trans-cinnamate dioxygenase ferredoxin component: C4F17_28000.
5-Hydroxyindoleacetaldehyde <=> 5-Hydroxyindoleacetate. 5-Hydroxyindoleacetaldehyde + NAD+ + H2O <=> 5-Hydroxyindoleacetate + H+ + NADH (R04903, EC 1.2.1.3). Catalysed by aldehyde dehydrogenase (NAD+): C4F17_03605, C4F17_10315, C4F17_23435, C4F17_26310, C4F17_28600, C4F17_32555.
L-Selenocystathionine <=> Selenohomocysteine. L-Selenocystathionine + H2O <=> Selenohomocysteine + Ammonia + Pyruvate (R04941, EC 4.4.1.13). Catalysed by cysteine-S-conjugate beta-lyase: C4F17_03120, metC.
Selenohomocysteine <=> L-Selenomethionine. Selenohomocysteine + 5-Methyltetrahydropteroyltri-L-glutamate <=> L-Selenomethionine + Tetrahydropteroyltri-L-glutamate (R09365, EC 2.1.1.13, 2.1.1.14). Catalysed by 5-methyltetrahydrofolate--homocysteine methyltransferase: C4F17_17970, C4F17_18000; 5-methyltetrahydropteroyltriglutamate--homocysteine methyltransferase: C4F17_02225.
L-Selenomethionine <=> Selenomethionyl-tRNA(Met). ATP + L-Selenomethionine + tRNA(Met) <=> AMP + Diphosphate + Selenomethionyl-tRNA(Met) (R04773, EC 6.1.1.10). Catalysed by methionyl-tRNA synthetase: C4F17_25175.
2',3'-Cyclic GMP <=> Guanosine 3'-phosphate. 2',3'-Cyclic GMP + H2O <=> Guanosine 3'-phosphate (R05135, EC 3.1.4.16). Catalysed by 2',3'-cyclic-nucleotide 2'-phosphodiesterase / 3'-nucleotidase: C4F17_25520.
Guanosine 3'-phosphate <=> Guanosine. Guanosine 3'-phosphate + H2O <=> Guanosine + Orthophosphate (R02148, EC 3.1.3.6). Catalysed by 2',3'-cyclic-nucleotide 2'-phosphodiesterase / 3'-nucleotidase: C4F17_25520; 5'/3'-nucleotidase: C4F17_00410.
trans-3-Chloroacrylic acid <=> trans-3-Chloroallyl aldehyde. trans-3-Chloroallyl aldehyde + H2O <=> trans-3-Chloroacrylic acid + 2 H+ (R05237, EC 1.2.1.3). Catalysed by aldehyde dehydrogenase (NAD+): C4F17_03605, C4F17_10315, C4F17_23435, C4F17_26310, C4F17_28600, C4F17_32555.
trans-3-Chloroallyl aldehyde <=> trans-3-Chloro-2-propene-1-ol. trans-3-Chloro-2-propene-1-ol + NAD+ <=> trans-3-Chloroallyl aldehyde + NADH + H+ (R05233, EC 1.1.1.1). Catalysed by S-(hydroxymethyl)glutathione dehydrogenase / alcohol dehydrogenase: C4F17_27585; alcohol dehydrogenase, propanol-preferring: C4F17_32300, C4F17_32305.
trans-3-Chloro-2-propene-1-ol <=> trans-1,3-Dichloropropene. trans-1,3-Dichloropropene + H2O <=> trans-3-Chloro-2-propene-1-ol + Hydrochloric acid (R05367, EC 3.8.1.5). Catalysed by haloalkane dehalogenase: C4F17_05630.
cis-3-Chloroacrylic acid <=> cis-3-Chloroallyl aldehyde. cis-3-Chloroallyl aldehyde + H2O <=> cis-3-Chloroacrylic acid + 2 H+ (R05238, EC 1.2.1.3). Catalysed by aldehyde dehydrogenase (NAD+): C4F17_03605, C4F17_10315, C4F17_23435, C4F17_26310, C4F17_28600, C4F17_32555.
cis-3-Chloroallyl aldehyde <=> cis-3-Chloro-2-propene-1-ol. cis-3-Chloro-2-propene-1-ol + NAD+ <=> cis-3-Chloroallyl aldehyde + NADH + H+ (R05234, EC 1.1.1.1). Catalysed by S-(hydroxymethyl)glutathione dehydrogenase / alcohol dehydrogenase: C4F17_27585; alcohol dehydrogenase, propanol-preferring: C4F17_32300, C4F17_32305.
cis-3-Chloro-2-propene-1-ol <=> cis-1,3-Dichloropropene. cis-1,3-Dichloropropene + H2O <=> cis-3-Chloro-2-propene-1-ol + Hydrochloric acid (R05368, EC 3.8.1.5). Catalysed by haloalkane dehalogenase: C4F17_05630.
Chloroacetic acid <=> Chloroacetaldehyde. Chloroacetaldehyde + NAD+ + H2O <=> Chloroacetic acid + NADH + H+ (R05286, EC 1.2.1.3). Catalysed by aldehyde dehydrogenase (NAD+): C4F17_03605, C4F17_10315, C4F17_23435, C4F17_26310, C4F17_28600, C4F17_32555.
2-Chloroethanol <=> 1,2-Dichloroethane. 1,2-Dichloroethane + H2O <=> 2-Chloroethanol + Hydrochloric acid (R05284, EC 3.8.1.5). Catalysed by haloalkane dehalogenase: C4F17_05630.
Chloroacetic acid <=> Glycolate. Chloroacetic acid + H2O <=> Glycolate + Hydrochloric acid (R05287, EC 3.8.1.2, 3.8.1.3). Catalysed by 2-haloacid dehalogenase: C4F17_09970, C4F17_28560; haloacetate dehalogenase: C4F17_00350.
Adipyl-CoA <=> 5-Carboxy-2-pentenoyl-CoA. Adipyl-CoA + FAD <=> 5-Carboxy-2-pentenoyl-CoA + FADH2 (R06943, EC 1.3.99.-). Catalysed by acyl-CoA dehydrogenase: C4F17_30765, C4F17_31245.
2-Chloromaleylacetate <=> 2-Maleylacetate. 2-Chloromaleylacetate + NADH <=> 2-Maleylacetate + NAD+ + Cl- (R05355, EC 1.3.1.32). Catalysed by maleylacetate reductase: C4F17_23590.
Fluorene <=> Fluoren-9-ol. Fluorene + Oxygen + NADH + H+ <=> Fluoren-9-ol + NAD+ + H2O (R05422, EC 1.14.12.12, 1.14.12.-). Catalysed by naphthalene 1,2-dioxygenase ferredoxin component: C4F17_05675; naphthalene 1,2-dioxygenase ferredoxin reductase component: C4F17_05700.
cis-2-Chloro-4-carboxymethylenebut-2-en-1,4-olide <=> 2-Chloromaleylacetate. cis-2-Chloro-4-carboxymethylenebut-2-en-1,4-olide + H2O <=> 2-Chloromaleylacetate (R05511, EC 3.1.1.45). Catalysed by carboxymethylenebutenolidase: C4F17_10700.
1-Carboxybiuret <=> Urea-1,3-dicarboxylate. 1-Carboxybiuret + H2O <=> Urea-1,3-dicarboxylate + Ammonia (R12333, EC 3.5.1.131). Catalysed by 1-carboxybiuret hydrolase: C4F17_17450.
Biuret <=> Urea-1-carboxylate. Biuret + H2O <=> Urea-1-carboxylate + Ammonia (R05563, EC 3.5.1.84). Catalysed by biuret amidohydrolase: C4F17_17420.
D-Arabitol <=> D-Xylulose. D-Arabitol + NAD+ <=> D-Xylulose + NADH + H+ (R05604, EC 1.1.1.11). Catalysed by D-arabinitol 4-dehydrogenase: C4F17_13595.
D-Galactarate <=> 5-Dehydro-4-deoxy-D-glucarate. D-Galactarate <=> 5-Dehydro-4-deoxy-D-glucarate + H2O (R05608, EC 4.2.1.42). Catalysed by galactarate dehydratase: garD (C4F17_00060).
L-Allothreonine <=> Glycine. L-Allothreonine <=> Glycine + Acetaldehyde (R06171, EC 4.1.2.48). Catalysed by threonine aldolase: C4F17_15860.
(R,R)-Tartaric acid <=> 2-Hydroxy-3-oxosuccinate. (R,R)-Tartaric acid + NAD+ <=> 2-Hydroxy-3-oxosuccinate + NADH + H+ (R06180, EC 1.1.1.93). Catalysed by tartrate dehydrogenase/decarboxylase / D-malate dehydrogenase: C4F17_00355, C4F17_10280, C4F17_19345, C4F17_28590.
1-(1-Alkenyl)-sn-glycero-3-phosphoethanolamine <=> O-1-Alk-1-enyl-2-acyl-sn-glycero-3-phosphoethanolamine. O-1-Alk-1-enyl-2-acyl-sn-glycero-3-phosphoethanolamine + H2O <=> 1-(1-Alkenyl)-sn-glycero-3-phosphoethanolamine + Carboxylate (R07379, EC 3.1.1.4). Catalysed by phospholipase A1/A2: C4F17_15655.
Anthracene <=> Anthracene-cis-1,2-dihydrodiol. Anthracene + Oxygen + NADH + H+ <=> Anthracene-cis-1,2-dihydrodiol + NAD+ (R07704, EC 1.14.12.12). Catalysed by naphthalene 1,2-dioxygenase ferredoxin component: C4F17_05675; naphthalene 1,2-dioxygenase ferredoxin reductase component: C4F17_05700.
4-Fluorocatechol <=> 3-Fluoro-cis,cis-muconate. 4-Fluorocatechol + Oxygen <=> 3-Fluoro-cis,cis-muconate (R08115, EC 1.13.11.1). Catalysed by catechol 1,2-dioxygenase: C4F17_18370.
4-Fluoromuconolactone <=> 2-Maleylacetate. 4-Fluoromuconolactone + H2O <=> 2-Maleylacetate + Hydrofluoric acid (R08121, EC 3.1.1.45). Catalysed by carboxymethylenebutenolidase: C4F17_10700.
Linamarin <=> Acetone cyanohydrin. Linamarin + H2O <=> Acetone cyanohydrin + beta-D-Glucose (R10040, EC 3.2.1.21). Catalysed by beta-glucosidase: C4F17_07840.
2-Dehydro-3-deoxy-L-fuconate <=> 2,4-Diketo-3-deoxy-L-fuconate. 2-Dehydro-3-deoxy-L-fuconate + NAD+ <=> 2,4-Diketo-3-deoxy-L-fuconate + NADH + H+ (R10690, EC 1.1.1.434). Catalysed by 2-dehydro-3-deoxy-L-fuconate 4-dehydrogenase: C4F17_19655.
Propan-2-ol <=> Acetone. Propan-2-ol + NAD+ <=> Acetone + NADH + H+ (R10703, EC 1.1.1.-). Catalysed by alcohol dehydrogenase: C4F17_32175.
(S)-2-Aminobutanoate <=> 2-Oxobutanoate. (S)-2-Aminobutanoate + 2-Oxoglutarate <=> 2-Oxobutanoate + L-Glutamate (R10991, EC 2.6.1.42). Catalysed by branched-chain amino acid aminotransferase: C4F17_17530.
(S)-2-Aminobutanoate <=> gamma-L-Glutamyl-L-2-aminobutyrate. ATP + L-Glutamate + (S)-2-Aminobutanoate <=> ADP + Orthophosphate + gamma-L-Glutamyl-L-2-aminobutyrate (R10993, EC 6.3.2.2). Catalysed by glutamate---cysteine ligase: C4F17_09550, gshA.
gamma-L-Glutamyl-L-2-aminobutyrate <=> Ophthalmate. ATP + gamma-L-Glutamyl-L-2-aminobutyrate + Glycine <=> ADP + Orthophosphate + Ophthalmate (R10994, EC 6.3.2.3). Catalysed by glutathione synthase: C4F17_16520.
H. pylori KDO2-lipid IVA <=> Stearoyl-KDO2-lipid IVA. Octadecanoyl-[acyl-carrier protein] + H. pylori KDO2-lipid IVA <=> Stearoyl-KDO2-lipid IVA + Acyl-carrier protein (R12193, EC 2.3.1.-). Catalysed by Kdo2-lipid IVA lauroyltransferase/acyltransferase: C4F17_13440, C4F17_13445.
Acyl-[acyl-carrier protein] <=> Acyl phosphate. Acyl-[acyl-carrier protein] + Orthophosphate <=> Acyl phosphate + Acyl-carrier protein (R12240, EC 2.3.1.274). Catalysed by phosphate acyltransferase: C4F17_11475.
Daidzin <=> Daidzein. Daidzin + H2O <=> Daidzein + beta-D-Glucose (R13051, EC 3.2.1.21). Catalysed by beta-glucosidase: C4F17_07840.
beta-L-Fucopyranose <=> L-Fucono-1,5-lactone. beta-L-Fucopyranose + NADP+ <=> L-Fucono-1,5-lactone + NADPH + H+ (R13105, EC 1.1.1.435). Catalysed by L-fucose dehydrogenase: C4F17_11870.
2-Aminoethylphosphonate <=> Phosphonoacetaldehyde. 2-Aminoethylphosphonate + Oxygen + H2O <=> Phosphonoacetaldehyde + Ammonia + Hydrogen peroxide (R13389, EC 1.5.3.27). Catalysed by 2-(methylaminoethyl)phosphonate oxidase: C4F17_13840.
Triuret <=> 1-Carboxybiuret. Triuret + H2O <=> 1-Carboxybiuret + Ammonia (R13636, EC 3.5.2.-). Catalysed by triuret hydrolase: C4F17_17410.
Acyl-[acyl-carrier protein] + Malonyl-[acyl-carrier protein] <=> 3-Oxoacyl-[acyl-carrier protein] + CO2 + Acyl-carrier protein (R02768, EC 2.3.1.179, 2.3.1.41). Catalysed by 3-oxoacyl-[acyl-carrier-protein] synthase I: C4F17_01215, C4F17_16020, C4F17_17490; 3-oxoacyl-[acyl-carrier-protein] synthase II: C4F17_00705, fabF, C4F17_18895.
1,3,4,6-Tetrachloro-1,4-cyclohexadiene + H2O <=> 2,4,5-Trichloro-2,5-cyclohexadiene-1-ol + Hydrochloric acid (R05369, EC 3.8.1.5). Catalysed by haloalkane dehalogenase: C4F17_05630.
2,4,5-Trichloro-2,5-cyclohexadiene-1-ol + H2O <=> 2,5-Dichloro-2,5-cyclohexadiene-1,4-diol + Hydrochloric acid (R05370, EC 3.8.1.5). Catalysed by haloalkane dehalogenase: C4F17_05630.

[Other genes on the map]
ccoN (C4F17_32395): cytochrome-c oxidase, cbb3-type subunit I [K00404; EC 7.1.1.9]
ccoO (C4F17_32390): cytochrome-c oxidase, cbb3-type subunit II [K00405]
ccoP (C4F17_32380): cytochrome-c oxidase, cbb3-type subunit III [K00406]
C4F17_32385: cbb3-type cytochrome c oxidase subunit 3 [K00407]
petA (C4F17_13115): ubiquinol-cytochrome c reductase iron-sulfur subunit [K00411; EC 7.1.1.8]
C4F17_13110: cytochrome b [K00412]
C4F17_13105: cytochrome c1 [K00413]
C4F17_01375: cytochrome bd-I oxidase subunit CydX [K00424; EC 7.1.1.7]
C4F17_01750: acyl-CoA desaturase [K00507; EC 1.14.19.1]
C4F17_12570: acyl-CoA desaturase [K00507; EC 1.14.19.1]
C4F17_32195: acyl-CoA desaturase [K00507; EC 1.14.19.1]
C4F17_21550: F0F1 ATP synthase subunit A [K02108]
C4F17_21560: F0F1 ATP synthase subunit B [K02109]
C4F17_16890: F0F1 ATP synthase subunit C [K02110]
C4F17_21555: F0F1 ATP synthase subunit C [K02110]
C4F17_21570: F0F1 ATP synthase subunit alpha [K02111; EC 7.1.2.2, 7.2.2.1]
atpD (C4F17_21585): F0F1 ATP synthase subunit beta [K02112; EC 7.1.2.2, 7.2.2.1]
C4F17_21565: F0F1 ATP synthase subunit delta [K02113]
C4F17_21590: F0F1 ATP synthase subunit epsilon [K02114]
C4F17_21575: F0F1 ATP synthase subunit gamma [K02115]
C4F17_23765: cytochrome c oxidase assembly protein [K02258]
ctaD (C4F17_23760): cytochrome c oxidase subunit I [K02274; EC 7.1.1.9]
coxB (C4F17_23755): cytochrome c oxidase subunit II [K02275; EC 7.1.1.9]
C4F17_23775: cytochrome c oxidase subunit 3 [K02276; EC 7.1.1.9]
cyoC (C4F17_25445): cytochrome o ubiquinol oxidase subunit III [K02299]
cyoD (C4F17_25440): cytochrome o ubiquinol oxidase subunit IV [K02300]
C4F17_26315: ribose ABC transporter [K02431; EC 5.1.3.29]
C4F17_07735: cell division protein [K03587; EC 3.4.16.4]
C4F17_14605: penicillin-binding protein 2 [K03587; EC 3.4.16.4]
mtgA (C4F17_14510): monofunctional biosynthetic peptidoglycan transglycosylase [K03814; EC 2.4.99.28]
C4F17_00155: Rieske (2Fe-2S) protein [K03862; EC 1.14.13.82]
C4F17_00165: oxidoreductase [K03863]
C4F17_30870: oxidoreductase [K03863]
C4F17_09710: FAD-dependent oxidoreductase [K03885; EC 1.6.5.9]
C4F17_13385: penicillin-binding protein [K05366; EC 2.4.99.28, 3.4.16.4]
C4F17_18945: penicillin-binding protein [K05366; EC 2.4.99.28, 3.4.16.4]
C4F17_18975: glycosyl transferase [K05366; EC 2.4.99.28, 3.4.16.4]
pbpC (C4F17_11760): penicillin-binding protein 1C [K05367; EC 2.4.99.28]
pbpC (C4F17_19280): penicillin-binding protein 1C [K05367; EC 2.4.99.28]
mrdA (C4F17_17340): penicillin-binding protein 2 [K05515; EC 3.4.16.4]
mrdA (C4F17_29410): penicillin-binding protein 2 [K05515; EC 3.4.16.4]
C4F17_21285: peptidase [K07258; EC 3.4.16.4]
C4F17_29325: D-alanyl-D-alanine carboxypeptidase [K07258; EC 3.4.16.4]
dacB (C4F17_20215): D-alanyl-D-alanine carboxypeptidase/D-alanyl-D-alanine-endopeptidase [K07259; EC 3.4.16.4, 3.4.21.-]
C4F17_07000: cytochrome C' [K08738]
C4F17_07550: cytochrome C [K08738]
C4F17_27670: ornithine monooxygenase [K10531; EC 1.14.13.195, 1.14.13.196]
C4F17_08765: N-acylglucosamine 2-epimerase [K29027; EC 5.3.1.7]
C4F17_11865: L-fucose mutarotase [K29028; EC 5.1.3.29]
C4F17_14035: hydrolase [K29029; EC 5.3.2.2]
C4F17_11850: L-lactate dehydrogenase [K29125; EC 1.1.5.15]

[Modules complete in this genome]
Valine/isoleucine biosynthesis, pyruvate => valine / 2-oxobutanoate => isoleucine (M00019)
Serine biosynthesis, glycerate-3P => serine (M00020)
Cysteine biosynthesis, serine => cysteine (M00021)
Shikimate pathway, phosphoenolpyruvate + erythrose-4P => chorismate (M00022)
Tryptophan biosynthesis, chorismate => tryptophan (M00023)
Phenylalanine biosynthesis, chorismate => phenylpyruvate => phenylalanine (M00024)
Tyrosine biosynthesis, chorismate => HPP => tyrosine (M00025)
Riboflavin biosynthesis, plants and bacteria, GTP => riboflavin/FMN/FAD (M00125)
Tetrahydrofolate biosynthesis, GTP => THF (M00126)
Histidine biosynthesis, PRPP => histidine (M00026)
Ornithine biosynthesis, glutamate => ornithine (M00028)
De novo purine biosynthesis, PRPP + glutamine => IMP (M00048)
Adenine ribonucleotide biosynthesis, IMP => ADP,ATP (M00049)
Guanine ribonucleotide biosynthesis, IMP => GDP,GTP (M00050)
Pyrimidine ribonucleotide biosynthesis, UMP => UDP/UTP,CDP/CTP (M00052)
Cytochrome c oxidase, cbb3-type (M00156)
Deoxyribonucleotide biosynthesis, ADP/GDP/CDP/UDP => dATP/dGTP/dCTP/dUTP (M00053)
beta-Oxidation, acyl-CoA synthesis (M00086)
CMP-KDO biosynthesis, ribulose-5P => CMP-KDO (M00063)
Cytochrome bd ubiquinol oxidase (M00153)
Tyrosine degradation, tyrosine => homogentisate (M00044)
Histidine degradation, histidine => N-formiminoglutamate => glutamate (M00045)
NADH:quinone oxidoreductase, prokaryotes (M00144)
Succinate dehydrogenase, prokaryotes (M00149)
Citrate cycle, first carbon oxidation, oxaloacetate => 2-oxoglutarate (M00010)
Citrate cycle, second carbon oxidation, 2-oxoglutarate => oxaloacetate (M00011)
Glyoxylate cycle (M00012)
Glycolysis, core module involving three-carbon compounds (M00002)
Gluconeogenesis, oxaloacetate => fructose-6P (M00003)
Pentose phosphate pathway (Pentose phosphate cycle) (M00004)
PRPP biosynthesis, ribose-5P => PRPP (M00005)
Pentose phosphate pathway, oxidative phase, glucose-6P => ribulose-5P (M00006)
Glycolysis (Embden-Meyerhof pathway), glucose => pyruvate (M00001)
NAD biosynthesis, aspartate => quinolinate => NAD (M00115)
Glutathione biosynthesis, glutamate => glutathione (M00118)
Pentose phosphate pathway, non-oxidative phase, fructose-6P => ribose-5P (M00007)
Entner-Doudoroff pathway, glucose-6P => glyceraldehyde-3P + pyruvate (M00008)
Citrate cycle (TCA cycle, Krebs cycle) (M00009)
Proline biosynthesis, glutamate => proline (M00015)
Lysine biosynthesis, succinyl-DAP pathway, aspartate => lysine (M00016)
Threonine biosynthesis, aspartate => homoserine => threonine (M00018)
Coenzyme A biosynthesis, pantothenate => CoA (M00120)
Heme biosynthesis, plants and bacteria, glutamate => heme (M00121)
Cobalamin biosynthesis, cobyrinate a,c-diamide => cobalamin (M00122)
Biotin biosynthesis, pimeloyl-ACP/CoA => biotin (M00123)
Cytochrome bc1 complex respiratory unit (M00151)
Cytochrome c oxidase, prokaryotes (M00155)
UDP-Glc biosynthesis, Glc => UDP-Glc (M00549)
Glycine cleavage system (M00621)
Cytochrome o ubiquinol oxidase (M00417)
Assimilatory nitrate reduction, nitrate => ammonia (M00531)
Trehalose biosynthesis, D-glucose-1P => trehalose (M00565)
Isoleucine biosynthesis, threonine => 2-oxobutanoate => isoleucine (M00570)
F-type ATPase, prokaryotes and chloroplasts (M00157)
Phosphate acetyltransferase-acetate kinase pathway, acetyl-CoA => acetate (M00579)
Leucine biosynthesis, 2-oxoisovalerate => 2-oxoisocaproate (M00432)
Fatty acid biosynthesis, initiation (M00082)
Fatty acid biosynthesis, elongation (M00083)
CAM (Crassulacean acid metabolism), dark (M00168)
Pyruvate oxidation, pyruvate => acetyl-CoA (M00307)
beta-Oxidation (M00087)
Phosphatidylethanolamine (PE) biosynthesis, PA => PS => PE (M00093)
Salicylate degradation, salicylate => gentisate (M00638)
Arginine biosynthesis, ornithine => arginine (M00844)
Glycogen degradation, glycogen => glucose-6P (M00855)
dTDP-L-Rha biosynthesis, Glc-1P => dTDP-L-Rha (M00793)
Glycogen biosynthesis, glucose-1P => glycogen/starch (M00854)
Lipoic acid biosynthesis, plants and bacteria, octanoyl-ACP => dihydrolipoyl-E2/H (M00881)
Molybdenum cofactor biosynthesis, GTP => molybdenum cofactor (M00880)
Pyrimidine deoxyribonucleotide biosynthesis, UDP => dTTP (M00938)
Pyrimidine degradation, uracil => 3-hydroxypropanoate (M00939)
Proline degradation, proline => glutamate (M00970)
Guanine ribonucleotide degradation, GMP => Urate (M00959)
UDP-GlcNAc biosynthesis, prokaryotes, Fru-6P => UDP-GlcNAc (M00909)
Adenine ribonucleotide degradation, AMP => Urate (M00958)
UDP-MurNAc biosynthesis, Fru-6P => UDP-MurNAc (M00995)
GDP-L-Fuc biosynthesis, GDP-Man => GDP-L-Fuc (M01016)
PreQ1 biosynthesis, GTP => 7-Aminomethyl-7-deazaguanine (M00988)
Dimethylsulfoniopropionate (DMSP) degradation, cleavage pathway, DMSP => acrylate => acetyl-CoA (M00992)
UDP-MurNAc biosynthesis, anhMurNAc => UDP-MurNAc (M00996)
Methylcitrate cycle (M00982)
GDP-Man biosynthesis, Fru-6P => GDP-Man (M01000)
GDP-D-Rha biosynthesis, GDP-Man => GDP-D-Rha (M01018)

[Related pathways]
Glycolysis / Gluconeogenesis; Citrate cycle (TCA cycle); Pentose phosphate pathway; Pentose and glucuronate interconversions; Fructose and mannose metabolism; Galactose metabolism; Ascorbate and aldarate metabolism; Fatty acid biosynthesis; Fatty acid degradation; Mycolic acid biosynthesis; Steroid biosynthesis; Ubiquinone and other terpenoid-quinone biosynthesis; Oxidative phosphorylation; Arginine biosynthesis; Purine metabolism; Pyrimidine metabolism; Alanine, aspartate and glutamate metabolism; Glycine, serine and threonine metabolism; Monobactam biosynthesis; Cysteine and methionine metabolism; Valine, leucine and isoleucine degradation; Valine, leucine and isoleucine biosynthesis; Lysine biosynthesis; Lysine degradation; Arginine and proline metabolism; Carbapenem biosynthesis; Histidine metabolism; Tyrosine metabolism; Phenylalanine metabolism; Chlorocyclohexane and chlorobenzene degradation; Benzoate degradation; Fluorobenzoate degradation; Tryptophan metabolism; Phenylalanine, tyrosine and tryptophan biosynthesis; Novobiocin biosynthesis; Phenazine biosynthesis; beta-Alanine metabolism; Taurine and hypotaurine metabolism; Phosphonate and phosphinate metabolism; Selenocompound metabolism; Cyanoamino acid metabolism; D-Amino acid metabolism; Glutathione metabolism; Starch and sucrose metabolism; Amino sugar and nucleotide sugar metabolism; Streptomycin biosynthesis; Polyketide sugar unit biosynthesis; Acarbose and validamycin biosynthesis; Lipopolysaccharide biosynthesis; O-Antigen nucleotide sugar biosynthesis; Exopolysaccharide biosynthesis; Peptidoglycan biosynthesis; Teichoic acid biosynthesis; Glycerolipid metabolism; Inositol phosphate metabolism; Glycerophospholipid metabolism; Ether lipid metabolism; alpha-Linolenic acid metabolism; Pyruvate metabolism; Dioxin degradation; Xylene degradation; Toluene degradation; Polycyclic aromatic hydrocarbon degradation; Chloroalkane and chloroalkene degradation; Naphthalene degradation; Aminobenzoate degradation; Glyoxylate and dicarboxylate metabolism; Nitrotoluene degradation; Propanoate metabolism; Ethylbenzene degradation; Styrene degradation; Butanoate metabolism; C5-Branched dibasic acid metabolism; One carbon pool by folate; Methane metabolism; Carbon fixation by Calvin cycle; Other carbon fixation pathways; Thiamine metabolism; Riboflavin metabolism; Vitamin B6 metabolism; Nicotinate and nicotinamide metabolism; Pantothenate and CoA biosynthesis; Biotin metabolism; Lipoic acid metabolism; Folate biosynthesis; Atrazine degradation; Porphyrin metabolism; Terpenoid backbone biosynthesis; Limonene degradation; Carotenoid biosynthesis; Pinene, camphor and geraniol degradation; Nitrogen metabolism; Sulfur metabolism; Caprolactam degradation; Degradation of flavonoids; Biosynthesis of various plant secondary metabolites; Biosynthesis of unsaturated fatty acids
